One subsystem of Path2Models BMID000000142099, a genome-scale metabolic model of Ignavibacterium album (strain DSM 19864 / JCM 16511 / NBRC 101810 / Mat9-16): 10 reactions and 8 genes.
The model assigns no subsystems; reactions are grouped by the KEGG pathway of their KEGG reaction, so a group may be only a fragment of its pathway. Arrows are two-way because the pipeline did not curate directions.

1. 5,10-Methylenetetrahydrofolate:glycine hydroxymethyltransferase, EC 2.1.2.1
   (6R)-5,10-methylenetetrahydrofolate + H2O + glycine <=> L-serine + (6S)-5,6,7,8-tetrahydrofolate  (intracellular)
   Genes: IALB_1457 or IALB_0647

2. (5-Glutamyl)-peptide:amino-acid 5-glutamyltransferase, EC 2.3.2.2
   H2O + gamma-Glutamyl-beta-cyanoalanine <=> H(+) + 3-cyano-L-alaninate + L-glutamate  (intracellular)
   Genes: IALB_1552

3. gamma-Glutamyl-beta-aminopropiononitrile amidohydrolase, EC 2.3.2.2
   H2O + gamma-glutamyl-beta-aminopropiononitrile <=> β-aminopropionitrile + L-glutamate  (intracellular)
   Genes: IALB_1552

4. RXN-5341.c, EC 3.2.1.21
   H2O + linamarin <=> beta-D-glucose + 2-hydroxy-2-methylpropanenitrile  (intracellular)
   Genes: IALB_2579 or IALB_2594

5. RXN-9674.c, EC 3.2.1.21
   beta-D-glucose + (2R)-2-hydroxy-2-methylbutanenitrile <=> lotaustralin + H2O  (intracellular)
   Genes: IALB_2579 or IALB_2594

6. RXN-9588.c, EC 3.2.1.-, 3.2.1.21
   H2O + dhurrin <=> beta-D-glucose + (S)-4-hydroxymandelonitrile  (intracellular)
   Genes: IALB_2579 or IALB_2594

7. amygdalin beta-glucosidase, EC 3.2.1.117, 3.2.1.21
   H2O + (R)-amygdalin <=> (R)-prunasin + D-glucopyranose  (intracellular)
   Genes: IALB_2579 or IALB_2594

8. (R)-Prunasin beta-D-glucohydrolase, EC 3.2.1.118, 3.2.1.21
   H2O + (R)-prunasin <=> mandelonitrile + D-glucopyranose  (intracellular)
   Genes: IALB_2579 or IALB_2594

9. L-Asparagine amidohydrolase, EC 3.5.1.1, 3.5.1.38, 3.5.5.4
   NH4(+) + L-aspartate(1-) <=> L-asparagine zwitterion + H2O  (intracellular)
   Genes: IALB_3099 or IALB_2078 or IALB_2490

10. L-aspartate:ammonia ligase (AMP-forming), EC 6.3.1.1, 6.3.5.4
   H(+) + diphosphate(3-) + AMP + L-asparagine zwitterion <=> NH4(+) + ATP + L-aspartate(1-)  (intracellular)
   Genes: IALB_2078 or IALB_2490 or IALB_3099

Genes: IALB_3099, IALB_2078, IALB_2490, IALB_1457, IALB_0647, IALB_1552, IALB_2579, IALB_2594

Subsystem: Cyanoamino acid metabolism